1-butanol autotrophic biosynthesis (engineered) in an organism or community that the file does not name
Subsystem of Mergem of draft translated to metanetx (mergem v1.1.0) (natJimenez/eukaryo_methods), a genome-scale metabolic model of an organism or community that the file does not name. It holds 5 reactions and 37 genes.
The model file names no subsystems; reactions are grouped by the subsystem or pathway that their identifiers have in BiGG, VMH, KEGG or MetaCyc, so a group may be only a fragment of its pathway.

1. enolase
   2-phospho-D-glycerate <=> phosphoenolpyruvate + H2O  (cytosol)
   Genes: gp_EGW__ZERO____SEVEN____NINE____NINE____SIX______FOUR____SIX______ONE__ or gp_EGW__ONE____THREE____SIX____THREE____FOUR______FOUR____SIX______ONE__ or gp_EGV__NINE____NINE____FIVE____FIVE____ZERO______FOUR____SIX______ONE__ or gp_EGV__NINE____SIX____SEVEN____ONE____ZERO______FOUR____SIX______ONE__ or gp_EGW__ONE____THREE____SIX____THREE____THREE______FOUR____SIX______ONE__ or gp_EGW__ZERO____FIVE____ZERO____FIVE____SIX______FOUR____SIX______ONE__ or gp_EGW__ZERO____ONE____EIGHT____SEVEN____THREE______FOUR____SIX______ONE__ or gp_EGV__NINE____TWO____NINE____SIX____NINE______FOUR____SIX______ONE__ or gp_EGV__NINE____EIGHT____ONE____FIVE____FOUR______FOUR____SIX______ONE__ or gp_EGV__NINE____THREE____ZERO____TWO____THREE______FOUR____SIX______ONE__ or gp_EGV__NINE____TWO____ZERO____TWO____THREE______FOUR____SIX______ONE__ or gp_EGV__NINE____NINE____FIVE____FIVE____ONE______FOUR____SIX______ONE__ or gp_EGW__ONE____THREE____SIX____THREE____TWO______FOUR____SIX______ONE__ or gp_EGV__NINE____SIX____FOUR____FOUR____NINE______FOUR____SIX______ONE__ or gp_EGW__ZERO____ONE____SEVEN____ONE____ZERO______FOUR____SIX______ONE__ or gp_EGW__ONE____FIVE____ZERO____SIX____FIVE______FOUR____SIX______ONE__ or gp_EGV__NINE____EIGHT____FIVE____FOUR____EIGHT______FOUR____SIX______ONE__ or gp_EGV__NINE____THREE____NINE____FOUR____THREE______FOUR____SIX______ONE__

2. pyruvate kinase
   H+ + phosphoenolpyruvate + ADP => pyruvate + ATP  (cytosol)
   Genes: gp_EGV__NINE____EIGHT____ZERO____SEVEN____SEVEN______FOUR____SIX______ONE__ or gp_EGW__ZERO____NINE____EIGHT____ONE____FOUR______FOUR____SIX______ONE__ or gp_EGW__ONE____FIVE____ONE____TWO____FIVE______FOUR____SIX______ONE__ or gp_EGV__NINE____ONE____NINE____THREE____EIGHT______FOUR____SIX______ONE__ or gp_EGV__NINE____FOUR____SIX____NINE____EIGHT______FOUR____SIX______ONE__ or gp_EGW__ZERO____FOUR____FIVE____TWO____FIVE______FOUR____SIX______ONE__ or gp_EGW__ZERO____FOUR____SEVEN____THREE____TWO______FOUR____SIX______ONE__

3. pyruvate dehydrogenase (NAD+)
   pyruvate + NAD+ + CoA => acetyl-CoA + CO2 + NADH  (cytosol)
   Genes: gp_EGV__NINE____EIGHT____FOUR____FIVE____NINE______FOUR____SIX______ONE__ or gp_EGW__ZERO____ONE____NINE____SEVEN____FOUR______FOUR____SIX______ONE__

4. phosphoglycerate mutase
   2-phospho-D-glycerate <=> 3-phospho-D-glycerate  (cytosol)
   Genes: gp_EGV__NINE____THREE____FOUR____SEVEN____FOUR______FOUR____SIX______ONE__ or gp_EGW__ZERO____EIGHT____SIX____ONE____NINE______FOUR____SIX______ONE__ or gp_EGV__NINE____NINE____TWO____EIGHT____TWO______FOUR____SIX______ONE__ or gp_EGV__NINE____EIGHT____FOUR____ZERO____FOUR______FOUR____SIX______ONE__ or gp_EGW__ONE____FOUR____ZERO____FIVE____FOUR______FOUR____SIX______ONE__

5. phosphoglycerate kinase
   3-phospho-D-glycerate + ATP <=> 3-phospho-D-glyceroyl-phosphate + ADP  (cytosol)
   Genes: gp_EGW__ZERO____THREE____SEVEN____NINE____THREE______FOUR____SIX______ONE__ or gp_EGW__ZERO____ZERO____THREE____ONE____TWO______FOUR____SIX______ONE__ or gp_EGW__ZERO____SEVEN____SIX____NINE____THREE______FOUR____SIX______ONE__ or gp_EGW__ZERO____FIVE____EIGHT____THREE____THREE______FOUR____SIX______ONE__ or gp_EGW__ZERO____THREE____SEVEN____NINE____TWO______FOUR____SIX______ONE__

Genes: gp_EGW__ZERO____SEVEN____NINE____NINE____SIX______FOUR____SIX______ONE__, gp_EGW__ONE____THREE____SIX____THREE____FOUR______FOUR____SIX______ONE__, gp_EGV__NINE____NINE____FIVE____FIVE____ZERO______FOUR____SIX______ONE__, gp_EGV__NINE____SIX____SEVEN____ONE____ZERO______FOUR____SIX______ONE__, gp_EGW__ONE____THREE____SIX____THREE____THREE______FOUR____SIX______ONE__, gp_EGW__ZERO____FIVE____ZERO____FIVE____SIX______FOUR____SIX______ONE__, gp_EGW__ZERO____ONE____EIGHT____SEVEN____THREE______FOUR____SIX______ONE__, gp_EGV__NINE____TWO____NINE____SIX____NINE______FOUR____SIX______ONE__, gp_EGV__NINE____EIGHT____ONE____FIVE____FOUR______FOUR____SIX______ONE__, gp_EGV__NINE____THREE____ZERO____TWO____THREE______FOUR____SIX______ONE__, gp_EGV__NINE____TWO____ZERO____TWO____THREE______FOUR____SIX______ONE__, gp_EGV__NINE____NINE____FIVE____FIVE____ONE______FOUR____SIX______ONE__, gp_EGW__ONE____THREE____SIX____THREE____TWO______FOUR____SIX______ONE__, gp_EGV__NINE____SIX____FOUR____FOUR____NINE______FOUR____SIX______ONE__, gp_EGW__ZERO____ONE____SEVEN____ONE____ZERO______FOUR____SIX______ONE__, gp_EGW__ONE____FIVE____ZERO____SIX____FIVE______FOUR____SIX______ONE__, gp_EGV__NINE____EIGHT____FIVE____FOUR____EIGHT______FOUR____SIX______ONE__, gp_EGV__NINE____THREE____NINE____FOUR____THREE______FOUR____SIX______ONE__, gp_EGV__NINE____THREE____FOUR____SEVEN____FOUR______FOUR____SIX______ONE__, gp_EGW__ZERO____EIGHT____SIX____ONE____NINE______FOUR____SIX______ONE__, gp_EGV__NINE____NINE____TWO____EIGHT____TWO______FOUR____SIX______ONE__, gp_EGV__NINE____EIGHT____FOUR____ZERO____FOUR______FOUR____SIX______ONE__, gp_EGW__ONE____FOUR____ZERO____FIVE____FOUR______FOUR____SIX______ONE__, gp_EGV__NINE____EIGHT____ZERO____SEVEN____SEVEN______FOUR____SIX______ONE__, gp_EGW__ZERO____NINE____EIGHT____ONE____FOUR______FOUR____SIX______ONE__, gp_EGW__ONE____FIVE____ONE____TWO____FIVE______FOUR____SIX______ONE__, gp_EGV__NINE____ONE____NINE____THREE____EIGHT______FOUR____SIX______ONE__, gp_EGV__NINE____FOUR____SIX____NINE____EIGHT______FOUR____SIX______ONE__, gp_EGW__ZERO____FOUR____FIVE____TWO____FIVE______FOUR____SIX______ONE__, gp_EGW__ZERO____FOUR____SEVEN____THREE____TWO______FOUR____SIX______ONE__, gp_EGW__ZERO____THREE____SEVEN____NINE____THREE______FOUR____SIX______ONE__, gp_EGW__ZERO____ZERO____THREE____ONE____TWO______FOUR____SIX______ONE__, gp_EGW__ZERO____SEVEN____SIX____NINE____THREE______FOUR____SIX______ONE__, gp_EGW__ZERO____FIVE____EIGHT____THREE____THREE______FOUR____SIX______ONE__, gp_EGW__ZERO____THREE____SEVEN____NINE____TWO______FOUR____SIX______ONE__, gp_EGV__NINE____EIGHT____FOUR____FIVE____NINE______FOUR____SIX______ONE__, gp_EGW__ZERO____ONE____NINE____SEVEN____FOUR______FOUR____SIX______ONE__